One subsystem of Model Exported from COBRA Toolbox (hongzhonglu/yeast_GEM_multi_omics_analysis), a genome-scale metabolic model of Saccharomyces cerevisiae S288C: 6 reactions.

reaction | equation | compartment | EC | gene rule | PMID
H2O transport, cytoplasm-Golgi membrane | H2O (s_0803) <-> H2O (s_2994) | cytoplasm | - | - | -
phosphate transport, cytoplasm-Golgi membrane | phosphate (s_1322) <-> phosphate (s_2995) | cytoplasm | - | - | -
H+ transport, cytoplasm-Golgi membrane | H+ (s_0794) <-> H+ (s_3146) | cytoplasm | - | - | -
carbon dioxide transport, cytoplasm-Golgi membrane | carbon dioxide (s_0456) <-> carbon dioxide (s_3147) | cytoplasm | - | - | -
ATP transport, cytoplasm-Golgi membrane | ATP (s_0434) <-> ATP (s_3359) | cytoplasm | - | - | -
ADP transport, cytoplasm-Golgi membrane | ADP (s_0394) <-> ADP (s_3360) | cytoplasm | - | - | -

Subsystem: Transport [c, gm]